Path2Models BMID000000140287: Phenylalanine, tyrosine and tryptophan biosynthesis
Organism: Saccharomonospora viridis (strain ATCC 15386 / DSM 43017 / JCM 3036 / NBRC 12207 / P101)
29 reactions and 38 genes.
The model assigns no subsystems; reactions are grouped by the KEGG pathway of their KEGG reaction, so a group may be only a fragment of its pathway. Arrows are two-way because the pipeline did not curate directions.

1. L-serine hydro-lyase [adding 1-C-(indol-3-yl)glycerol 3-phosphate; L-tryptophan and glyceraldehyde-3-phosphate-forming], EC 4.2.1.20
   H2O + D-glyceraldehyde 3-phosphate + L-tryptophan zwitterion ⇌ L-serine + (1S,2R)-1-C-(indol-3-yl)glycerol 3-phosphate(2-)  (intracellular)
   Genes: Svir_28090 or Svir_28100 or MetaCyc_GHAV_2796_MONOMER or MetaCyc_GHAV_2797_MONOMER

2. (1S,2R)-1-C-(indol-3-yl)glycerol 3-phosphate D-glyceraldehyde-3-phosphate-lyase, EC 4.1.2.8, 4.2.1.20
   indole + D-glyceraldehyde 3-phosphate ⇌ (1S,2R)-1-C-(indol-3-yl)glycerol 3-phosphate(2-)  (intracellular)
   Genes: Svir_28090 or MetaCyc_GHAV_2796_MONOMER or MetaCyc_GHAV_2797_MONOMER

3. 1-(2-Carboxyphenylamino)-1-deoxy-D-ribulose-5-phosphate carboxy-lyase(cyclizing), EC 4.1.1.48
   H(+) + 1-(2-carboxylatophenylamino)-1-deoxy-D-ribulose 5-phosphate(3-) ⇌ CO(2) + H2O + (1S,2R)-1-C-(indol-3-yl)glycerol 3-phosphate(2-)  (intracellular)
   Genes: Svir_28110 or MetaCyc_GHAV_2798_MONOMER

4. prephenate hydro-lyase (decarboxylating; phenylpyruvate-forming), EC 1.3.1.12, 4.2.1.51, 4.2.1.91
   H(+) + prephenate ⇌ CO(2) + H2O + keto-phenylpyruvate  (intracellular)
   Genes: Svir_01190 or MetaCyc_GHAV_119_MONOMER

5. L-arogenate hydro-lyase (decarboxylating; L-phenylalanine-forming), EC 4.2.1.51, 4.2.1.91
   H(+) + L-arogenate(1-) ⇌ CO(2) + H2O + L-phenylalanine  (intracellular)
   Genes: Svir_01190

6. Prephenate:NAD+ oxidoreductase(decarboxylating), EC 1.3.1.12, 1.3.1.43, 1.3.1.52
   prephenate + NAD(+) ⇌ NADH(2-) + CO(2) + 3-(4-hydroxyphenyl)pyruvate  (intracellular)
   Genes: Svir_36910 or MetaCyc_GHAV_3675_MONOMER

7. L-tyrosine:2-oxoglutarate aminotransferase, EC 2.6.1.1, 2.6.1.5, 2.6.1.57, 2.6.1.9
   2-oxoglutarate + L-tyrosine zwitterion ⇌ 3-(4-hydroxyphenyl)pyruvate + L-glutamate  (intracellular)
   Genes: Svir_23570 or Svir_01830 or Svir_10880

8. Prephenate:NADP+ oxidoreductase(decarboxylating), EC 1.3.1.13, 1.3.1.43
   CO(2) + 3-(4-hydroxyphenyl)pyruvate + NADPH ⇌ NADP(+) + prephenate  (intracellular)
   Genes: Svir_36910 or MetaCyc_GHAV_3675_MONOMER

9. Shikimate:NADP+ 3-oxidoreductase, EC 1.1.1.25, 1.1.1.282
   H(+) + NADPH + 3-Dehydroshikimate ⇌ NADP(+) + shikimate  (intracellular)
   Genes: Svir_15300 or MetaCyc_GHAV_1525_MONOMER

10. ATP:shikimate 3-phosphotransferase, EC 2.7.1.71
   H(+) + 3-phosphoshikimate + ADP ⇌ ATP + shikimate  (intracellular)
   Genes: Svir_15450 or MetaCyc_GHAV_1540_MONOMER

11. Shikimate:pyrroloquinoline-quinone 3-oxidoreductase, EC 1.1.5.8, 1.1.99.25
   3-Dehydroshikimate + pyrroloquinoline quinol(3-) ⇌ pyrroloquinoline quinone + shikimate  (intracellular)
   Genes: Svir_15300

12. shikimate:NAD+ 3-oxidoreductase, EC 1.1.1.-, 1.1.1.25, 1.1.1.282
   H(+) + NADH(2-) + 3-Dehydroshikimate ⇌ shikimate + NAD(+)  (intracellular)
   Genes: Svir_15300

13. L-phenylalanine:NAD+ oxidoreductase (deaminating), EC 1.4.1.20, 1.4.1.9
   H2O + NAD(+) + L-phenylalanine ⇌ H(+) + NADH(2-) + NH4(+) + keto-phenylpyruvate  (intracellular)
   Genes: Svir_01830 or Svir_10880 or Svir_23570

14. chorismate pyruvate-lyase (amino-accepting; anthranilate-forming), EC 4.1.3.27
   H(+) + anthranilate + H2O + pyruvate ⇌ NH4(+) + chorismate(2-)  (intracellular)
   Genes: Svir_28130

15. 5-O-(1-Carboxyvinyl)-3-phosphoshikimate phosphate-lyase (chorismate-forming), EC 4.2.3.5
   chorismate(2-) + phosphate ⇌ 5-O-(1-carboxylatovinyl)-3-phosphonatoshikimate  (intracellular)
   Genes: Svir_15440 or MetaCyc_GHAV_1539_MONOMER

16. Phosphoenolpyruvate:3-phosphoshikimate 5-O-(1-carboxyvinyl)-transferase, EC 2.5.1.19
   3-phosphoshikimate + phosphoenolpyruvate ⇌ 5-O-(1-carboxylatovinyl)-3-phosphonatoshikimate + phosphate  (intracellular)
   Genes: Svir_25430 or MetaCyc_GHAV_2530_MONOMER

17. Chorismate pyruvate-lyase (amino-accepting), EC 4.1.3.27
   H(+) + anthranilate + pyruvate + L-glutamate ⇌ chorismate(2-) + L-glutamine zwitterion  (intracellular)
   Genes: Svir_28130 or MetaCyc_GHAV_35_MONOMER or MetaCyc_GHAV_2800_MONOMER

18. Chorismate pyruvatemutase, EC 5.4.99.5
   chorismate(2-) ⇌ prephenate  (intracellular)
   Genes: Svir_04880 or MetaCyc_GHAV_488_MONOMER

19. L-Phenylalanine:oxygen oxidoreductase (deaminating), EC 1.4.3.2
   H2O + dioxygen + L-phenylalanine ⇌ NH4(+) + keto-phenylpyruvate + hydrogen peroxide  (intracellular)
   Genes: Svir_01830 or Svir_10880 or Svir_23570

20. L-Tyrosine:oxygen oxidoreductase (deaminating), EC 1.4.3.2
   H(+) + H2O + dioxygen + L-tyrosine zwitterion ⇌ H(+) + NH4(+) + 3-(4-hydroxyphenyl)pyruvate + hydrogen peroxide  (intracellular)
   Genes: Svir_01830 or Svir_10880 or Svir_23570

21. L-tyrosine:pyruvate aminotransferase, EC 2.6.1.58
   pyruvate + L-tyrosine zwitterion ⇌ 3-(4-hydroxyphenyl)pyruvate + L-alanine zwitterion  (intracellular)
   Genes: Svir_01830 or Svir_10880 or Svir_23570

22. L-phenylalanine:pyruvate aminotransferase, EC 2.6.1.58
   pyruvate + L-phenylalanine ⇌ keto-phenylpyruvate + L-alanine zwitterion  (intracellular)
   Genes: Svir_01830 or Svir_10880 or Svir_23570

23. L-Phenylalanine:2-oxoglutarate aminotransferase, EC 2.6.1.1, 2.6.1.24, 2.6.1.42, 2.6.1.5, 2.6.1.57, 2.6.1.58, 2.6.1.60, 2.6.1.7, 2.6.1.9
   2-oxoglutarate + L-phenylalanine ⇌ keto-phenylpyruvate + L-glutamate  (intracellular)
   Genes: Svir_01830 or Svir_10880 or Svir_23570 or MetaCyc_GHAV_360_MONOMER

24. L-serine hydro-lyase (adding indole; L-tryptophan-forming), EC 4.2.1.122, 4.2.1.20
   H2O + L-tryptophan zwitterion ⇌ indole + L-serine  (intracellular)
   Genes: Svir_28100 or Svir_28090 or MetaCyc_GHAV_2796_MONOMER or MetaCyc_GHAV_2797_MONOMER

25. Phosphoenolpyruvate:D-erythrose-4-phosphate C-(1-carboxyvinyl)transferase (phosphate hydrolysing, 2-carboxy-2-oxoethyl-forming), EC 2.5.1.54, 4.1.2.15
   H2O + D-erythrose 4-phosphate(2-) + phosphoenolpyruvate ⇌ 7-phospho-2-dehydro-3-deoxy-D-arabino-heptonate + phosphate  (intracellular)
   Genes: Svir_24800 or Svir_28010 or MetaCyc_GHAV_2788_MONOMER or MetaCyc_GHAV_2467_MONOMER

26. 2-Dehydro-3-deoxy-D-arabino-heptonate 7-phosphate phosphate-lyase (cyclyzing), EC 4.2.3.4, 4.6.1.3
   (-)-3-dehydroquinate + phosphate ⇌ 7-phospho-2-dehydro-3-deoxy-D-arabino-heptonate  (intracellular)
   Genes: Svir_15460 or MetaCyc_GHAV_1541_MONOMER

27. N-(5-Phospho-D-ribosyl)anthranilate:pyrophosphate phosphoribosyl-transferase, EC 2.4.2.18
   anthranilate + 5-phosphoribosyl diphosphate ⇌ diphosphate(3-) + N-(5-phosphonato-beta-D-ribosyl)anthranilate  (intracellular)
   Genes: Svir_10650 or MetaCyc_GHAV_1064_MONOMER

28. N-(5-Phospho-beta-D-ribosyl)anthranilate ketol-isomerase, EC 5.3.1.24
   N-(5-phosphonato-beta-D-ribosyl)anthranilate ⇌ 1-(2-carboxylatophenylamino)-1-deoxy-D-ribulose 5-phosphate(3-)  (intracellular)
   Genes: MetaCyc_GHAV_2806_MONOMER

29. 3-Dehydroquinate hydro-lyase, EC 4.2.1.10
   H2O + 3-Dehydroshikimate ⇌ (-)-3-dehydroquinate  (intracellular)
   Genes: Svir_15470 or MetaCyc_GHAV_1542_MONOMER

Genes: Svir_28090, Svir_28100, MetaCyc_GHAV_2796_MONOMER, MetaCyc_GHAV_2797_MONOMER, Svir_23570, Svir_01830, Svir_10880, MetaCyc_GHAV_360_MONOMER, Svir_24800, Svir_28010, MetaCyc_GHAV_2788_MONOMER, MetaCyc_GHAV_2467_MONOMER, Svir_15440, MetaCyc_GHAV_1539_MONOMER, Svir_28110, MetaCyc_GHAV_2798_MONOMER, Svir_10650, MetaCyc_GHAV_1064_MONOMER, Svir_28130, MetaCyc_GHAV_35_MONOMER, MetaCyc_GHAV_2800_MONOMER, Svir_04880, MetaCyc_GHAV_488_MONOMER, Svir_01190, MetaCyc_GHAV_119_MONOMER, Svir_36910, MetaCyc_GHAV_3675_MONOMER, Svir_25430, MetaCyc_GHAV_2530_MONOMER, Svir_15450, MetaCyc_GHAV_1540_MONOMER, Svir_15300, MetaCyc_GHAV_1525_MONOMER, Svir_15470, MetaCyc_GHAV_1542_MONOMER, Svir_15460, MetaCyc_GHAV_1541_MONOMER, MetaCyc_GHAV_2806_MONOMER